Phospholipid Biosynthesis CL(16:0/14:0(3-OH)/16:0/14:0(3-OH)) (SMP0001965, PW001951)

Organism: Escherichia coli
Category: Metabolite Pathway / Metabolic

Summary
Phospholipids are membrane components in E. coli. The major phospholipids of E. coli are phosphatidylethanolamine, phosphatidylglycerol, and cardiolipin. All phospholipids contain sn-glycerol-3-phosphate esterified with fatty acids at the sn-1 and sn-2 positions. The reaction starts from a glycerone phosphate (dihydroxyacetone phosphate) produced in glycolysis. The glycerone phosphate is transformed into an sn-glycerol 3-phosphate (glycerol 3 phosphate) by NADPH-driven glycerol-3-phosphate dehydrogenase. sn-Glycerol 3-phosphate is transformed to a 1-acyl-sn-glycerol 3-phosphate (lysophosphatidic acid). This can be achieved by an sn-glycerol-3-phosphate acyltransferase that interacts either with a long-chain acyl-CoA or with an acyl-[acp]. The 1-acyl-sn-glycerol 3-phosphate is transformed into a 1,2-diacyl-sn-glycerol 3-phosphate (phosphatidic acid) through a 1-acylglycerol-3-phosphate O-acyltransferase. This compound is then converted into a CPD-diacylglycerol through a CTP phosphatidate cytididyltransferase. CPD-diacylglycerol can be transformed either into an L-1-phosphatidylserine or an L-1-phosphatidylglycerol-phosphate through a phosphatidylserine synthase or a phosphatidylglycerophosphate synthase, respectively. The L-1-phosphatidylserine transforms into L-1-phosphatidylethanolamine through a phosphatidylserine decarboxylase. On the other hand, L-1-phosphatidylglycerol-phosphate gets transformed into an L-1-phosphatidyl-glycerol through a phosphatidylglycerophosphatase. These 2 products combine to produce a cardiolipin and an ethanolamine. The L-1 phosphatidyl-glycerol can also interact with cardiolipin synthase resulting in a glycerol and a cardiolipin.

Reactions
1. Water + 2 PGP(14:0(3-OH)/16:0) => 2 PG(14:0(3-OH)/16:0) + Phosphate; catalyst: phosphatidylglycerophosphatase (pgpB, pgpA)
2. Dihydroxyacetone phosphate + Hydrogen Ion + NADPH => NADP + Glycerol 3-phosphate; catalyst: glycerol-3-phosphate dehydrogenase (aerobic) (gpsA); EC 1.1.1.94
3. Acyl carrier protein (acpP) + Glycerol 3-phosphate => Acyl carrier protein (acpP) + LPA(18:1(9Z)/0:0); catalyst: Glycerol-3-phosphate acyltransferase (plsB)
4. LPA(18:1(9Z)/0:0) + Stearoyl-CoA => Coenzyme A + DG(19:1(9Z)/18:1(9Z)/0:0); catalyst: 1-acyl-sn-glycerol-3-phosphate acyltransferase (plsC)
5. Acyl carrier protein (acpP) + LPA(18:1(9Z)/0:0) => Acyl carrier protein (acpP) + DG(19:1(9Z)/18:1(9Z)/0:0); catalyst: 1-acyl-sn-glycerol-3-phosphate acyltransferase (plsC)
6. Octadecenoyl-CoA (N-C18:1CoA) + Glycerol 3-phosphate => Coenzyme A + LPA(18:1(9Z)/0:0); catalyst: Glycerol-3-phosphate acyltransferase (plsB)
7. Cytidine triphosphate + 2 DG(16:0/14:0(3-OH)/0:0) + Hydrogen Ion => 2 CDP-DG(16:0/14:0(3-OH)) + Pyrophosphate; catalyst: Phosphatidate cytidylyltransferase (cdsA)
8. 2 CDP-DG(16:0/14:0(3-OH)) + Glycerol 3-phosphate => Cytidine monophosphate + Hydrogen Ion + 2 PGP(16:0/14:0(3-OH)); catalyst: CDP-diacylglycerol--glycerol-3-phosphate 3-phosphatidyltransferase (pgsA)
9. Water + 2 PGP(16:0/14:0(3-OH)) => 2 PG(16:0/14:0(3-OH)) + Phosphate; catalyst: phosphatidylglycerophosphatase (pgpB, pgpA)
10. 2 PG(16:0/14:0(3-OH)) => Glycerol + CL(16:0/14:0(3-OH)/16:0/14:0(3-OH)); catalyst: cardiolipin synthase (clsB, clsA)

Linked pathways
glycolysis and pyruvate dehydrogenase (SMP00807)

Proteins
1-acyl-sn-glycerol-3-phosphate acyltransferase (plsC, P26647); Cardiolipin synthase (clsA, P0A6H8); Glycerol-3-phosphate dehydrogenase [NAD(P)+] (gpsA, P0A6S7); Phosphatidylglycerophosphatase A (pgpA, P18200); Putative cardiolipin synthase ybhO (clsB, P0AA84); Acyl carrier protein (acpP, P0A6A8); Glycerol-3-phosphate acyltransferase (plsB, P0A7A7); CDP-diacylglycerol--glycerol-3-phosphate 3-phosphatidyltransferase (pgsA, P0ABF8); Phosphatidate cytidylyltransferase (cdsA, P0ABG1); Phosphatidylglycerophosphatase B (pgpB, P0A924)

Metabolites
CDP-DG(16:0/14:0(3-OH)); CL(16:0/14:0(3-OH)/16:0/14:0(3-OH)); Coenzyme A; Cytidine monophosphate; Cytidine triphosphate; DG(16:0/14:0(3-OH)/0:0); DG(19:1(9Z)/18:1(9Z)/0:0); Dihydroxyacetone phosphate; Glycerol; Glycerol 3-phosphate; Hydrogen Ion; LPA(18:1(9Z)/0:0); NADP; NADPH; Octadecenoyl-CoA (N-C18:1CoA); PG(14:0(3-OH)/16:0); PG(16:0/14:0(3-OH)); PGP(14:0(3-OH)/16:0); PGP(16:0/14:0(3-OH)); Phosphate; Pyrophosphate; Stearoyl-CoA; Water

References
PMID 26443744, PMID 8041620, PMID 9278503, PMID 16738553, PMID 10074094, PMID 6251087, PMID 6997313, PMID 1557036, PMID 2995358, PMID 2002065, PMID 9205837, PMID 3042771, PMID 7610040, PMID 3003065, PMID 8195097, PMID 9097040, PMID 2846511, PMID 8940025